Leukotriene metabolism in Homo sapiens
Subsystem of MDMAMB_231 (SysBioChalmers/EnzymeConstrained_humanModels), a genome-scale metabolic model of Homo sapiens. It holds 133 reactions and 124 genes.

1. HMR_1080, EC 3.3.2.6, 3.4.11.6
   H2O + leukotriene A4 -> leukotriene B4  (cytosol)
   Genes: LTA4H or RNPEP
   Evidence: PMID 6490615, 2995393

2. HMR_1100, EC 1.1.1.184
   leukotriene B4 + NAD+ -> 12-keto-LTB4 + H+ + NADH  (cytosol)
   Genes: DHRS4 or CBR1 or CBR3
   Evidence: PMID 9862787, 11368003, 9799565

3. HMR_1119, EC 2.5.1.18
   12-keto-LTB4 + GSH <-> 12-oxo-c-LTB3  (cytosol)
   Genes: MGST1 or GSTP1 or MGST2 or GSTZ1 or GSTT2B or GSTM1 or GSTM3 or MGST3 or PTGES or GSTO1 or GSTM4 or GSTA4 or GSTK1 or GSTM2
   Evidence: PMID 8244977

4. HMR_1123, EC 1.1.1.184
   10,11-dihydro-12R-hydroxy-LTC4 + NADP+ <-> 12-oxo-c-LTB3 + H+ + NADPH  (cytosol)
   Genes: DHRS4 or CBR1 or CBR3
   Evidence: PMID 8244977

5. HMR_1228, EC 1.3.1.-
   12-keto-LTB4 + H+ + NADH -> 10,11-dihydro-12-oxo-LTB4 + NAD+  (cytosol)
   Genes: PTGR1 or HSD17B12
   Evidence: PMID 9862787, 8244977

6. HMR_1231, EC 1.1.1.184
   10,11-dihydro-12-oxo-LTB4 + H+ + NADPH -> 10,11-dihydro-LTB4 + NADP+  (cytosol)
   Genes: DHRS4 or CBR1 or CBR3
   Evidence: PMID 9862787, 8244977

7. HMR_1263, EC 6.2.1.3
   10,11-dihydro-LTB4-CoA + AMP + PPi <-> 10,11-dihydro-LTB4 + ATP + CoA  (cytosol)
   Genes: ACSL4 or ACSL3 or ACSL1 or ACSL5
   Evidence: PMID 9784915

8. Carbonyl Reductase (NADPH) (HMR_1280), EC 1.1.1.184
   10,11-dihydro-12-epi-LTB4 + NADP+ <-> 10,11-dihydro-12-oxo-LTB4 + H+ + NADPH  (cytosol)
   Genes: DHRS4 or CBR1 or CBR3

9. Gamma-Glutamyltransferase (HMR_1084), EC 2.3.2.2
   H+ + leukotriene C4 -> 5-L-gamma-glutamyl + LTD4  (extracellular)
   Genes: GGT5 or GGT1 or GGT7
   Evidence: PMID 6122208

10. HMR_1088, EC 2.3.1.-
   CoA + H+ + N-acetyl-LTE4 <-> acetyl-CoA + leukotriene E4  (cytosol)
   Genes: ZDHHC6 or HHAT or LPCAT2 or NAT14 or SH3GLB1 or ZDHHC8 or PNPLA3 or NAA10 or PORCN or PLA2G15 or ZDHHC2 or YKT6 or NAT9 or NAA40 or LPCAT3 or NAA50 or NAA60 or LPGAT1 or MBOAT7 or PLAAT2 or NAT10 or ZDHHC4 or ESCO1 or MBOAT2 or LIPT1 or LPCAT1 or ZDHHC7 or ZDHHC5 or ZDHHC1 or ZDHHC12 or ZDHHC3 or ZDHHC16 or ESCO2 or MBOAT1 or LCLAT1 or NAA20 or ZDHHC24 or ZDHHC14 or LPCAT4 or ZDHHC13 or ZDHHC20 or ZDHHC23 or ZDHHC17 or ZDHHC9 or ZDHHC11 or ZDHHC18 or NAA80
   Evidence: PMID 9870464, 9755286, 10833489, 9526099

11. HMR_1091, EC 2.3.1.-
   CoA + H+ + N-acetyl-LTE4 <-> acetyl-CoA + leukotriene E4  (nucleus)
   Genes: ZDHHC6 or HHAT or LPCAT2 or NAT14 or SH3GLB1 or ZDHHC8 or PNPLA3 or NAA10 or PORCN or PLA2G15 or ZDHHC2 or YKT6 or NAT9 or NAA40 or LPCAT3 or NAA50 or NAA60 or LPGAT1 or MBOAT7 or PLAAT2 or NAT10 or ZDHHC4 or ESCO1 or MBOAT2 or LIPT1 or LPCAT1 or ZDHHC7 or ZDHHC5 or ZDHHC1 or ZDHHC12 or ZDHHC3 or ZDHHC16 or ESCO2 or MBOAT1 or LCLAT1 or NAA20 or ZDHHC24 or ZDHHC14 or LPCAT4 or ZDHHC13 or ZDHHC20 or ZDHHC23 or ZDHHC17 or ZDHHC9 or ZDHHC11 or ZDHHC18 or NAA80
   Evidence: PMID 9870464, 9755286, 10833489, 9526099

12. HMR_1098, EC 1.1.1.-
   13,14-dihydro-15-oxo-lipoxin A4 + NADP+ <-> 15-oxo-lipoxin A4 + H+ + NADPH  (cytosol)
   Genes: HSD3B7 or DHRS2 or HTATIP2 or RDH10 or CBR4 or CTBP1 or RDH13 or BDH2 or HSD11B1L or SDR16C5 or SDR42E1 or WWOX or AKR1C1 or ADH5 or AKR1B10 or HSD17B11 or HSD17B8 or RDH14
   Evidence: PMID 10837478

13. HMR_1101, EC 1.1.1.184
   leukotriene B4 + NAD+ -> 12-keto-LTB4 + H+ + NADH  (mitochondria)
   Genes: DHRS4 or CBR1 or CBR3
   Evidence: PMID 9862787, 11368003, 9799565

14. HMR_1120, EC 2.5.1.18
   12-keto-LTB4 + GSH <-> 12-oxo-c-LTB3  (mitochondria)
   Genes: MGST1 or GSTP1 or MGST2 or GSTZ1 or GSTT2B or GSTM1 or GSTM3 or MGST3 or PTGES or GSTO1 or GSTM4 or GSTA4 or GSTK1 or GSTM2
   Evidence: PMID 8244977

15. HMR_1124, EC 1.1.1.184
   10,11-dihydro-12R-hydroxy-LTC4 + NADP+ <-> 12-oxo-c-LTB3 + H+ + NADPH  (mitochondria)
   Genes: DHRS4 or CBR1 or CBR3
   Evidence: PMID 8244977

16. HMR_1229, EC 1.3.1.-
   12-keto-LTB4 + H+ + NADH -> 10,11-dihydro-12-oxo-LTB4 + NAD+  (mitochondria)
   Genes: PTGR1 or HSD17B12
   Evidence: PMID 9862787, 8244977

17. HMR_1232, EC 1.1.1.184
   10,11-dihydro-12-oxo-LTB4 + H+ + NADPH -> 10,11-dihydro-LTB4 + NADP+  (mitochondria)
   Genes: DHRS4 or CBR1 or CBR3
   Evidence: PMID 9862787, 8244977

18. HMR_1264, EC 6.2.1.3
   10,11-dihydro-LTB4-CoA + AMP + PPi <-> 10,11-dihydro-LTB4 + ATP + CoA  (mitochondria)
   Genes: ACSL4 or ACSL3 or ACSL1 or ACSL5
   Evidence: PMID 9784915

19. HMR_1281, EC 1.1.1.184
   10,11-dihydro-12-epi-LTB4 + NADP+ <-> 10,11-dihydro-12-oxo-LTB4 + H+ + NADPH  (mitochondria)
   Genes: DHRS4 or CBR1 or CBR3

20. Carbonyl Reductase (NADPH) (HMR_1102), EC 1.1.1.184
   leukotriene B4 + NADP+ -> 12-keto-LTB4 + H+ + NADPH  (mitochondria)
   Genes: DHRS4 or CBR1 or CBR3
   Evidence: PMID 7929234, 1326548

21. HMR_1103, EC 1.1.1.184
   leukotriene B4 + NAD+ -> 12-keto-LTB4 + H+ + NADH  (endoplasmic reticulum)
   Genes: DHRS4 or CBR1 or CBR3
   Evidence: PMID 9862787, 11368003, 9799565

22. HMR_1121, EC 2.5.1.18
   12-keto-LTB4 + GSH <-> 12-oxo-c-LTB3  (endoplasmic reticulum)
   Genes: MGST1 or GSTP1 or MGST2 or GSTZ1 or GSTT2B or GSTM1 or GSTM3 or MGST3 or PTGES or GSTO1 or GSTM4 or GSTA4 or GSTK1 or GSTM2
   Evidence: PMID 8244977

23. HMR_1105, EC 1.1.1.184
   leukotriene B4 + NADP+ -> 12-keto-LTB4 + H+ + NADPH  (peroxisome)
   Genes: DHRS4 or CBR1 or CBR3
   Evidence: PMID 7929234, 1326548

24. HMR_1122, EC 2.5.1.18
   12-keto-LTB4 + GSH <-> 12-oxo-c-LTB3  (peroxisome)
   Genes: MGST1 or GSTP1 or MGST2 or GSTZ1 or GSTT2B or GSTM1 or GSTM3 or MGST3 or PTGES or GSTO1 or GSTM4 or GSTA4 or GSTK1 or GSTM2
   Evidence: PMID 8244977

25. HMR_1125, EC 1.1.1.184
   10,11-dihydro-12R-hydroxy-LTC4 + NADP+ <-> 12-oxo-c-LTB3 + H+ + NADPH  (peroxisome)
   Genes: DHRS4 or CBR1 or CBR3
   Evidence: PMID 8244977

26. HMR_1230, EC 1.3.1.-
   12-keto-LTB4 + H+ + NADH -> 10,11-dihydro-12-oxo-LTB4 + NAD+  (peroxisome)
   Genes: PTGR1 or HSD17B12
   Evidence: PMID 9862787, 8244977

27. HMR_1233, EC 1.1.1.184
   10,11-dihydro-12-oxo-LTB4 + H+ + NADPH -> 10,11-dihydro-LTB4 + NADP+  (peroxisome)
   Genes: DHRS4 or CBR1 or CBR3
   Evidence: PMID 9862787, 8244977

28. HMR_1266, EC 6.2.1.3
   10,11-dihydro-LTB4-CoA + AMP + PPi <-> 10,11-dihydro-LTB4 + ATP + CoA  (peroxisome)
   Genes: ACSL4 or ACSL3 or ACSL1 or ACSL5
   Evidence: PMID 9784915

29. HMR_1282, EC 1.1.1.184
   10,11-dihydro-12-epi-LTB4 + NADP+ <-> 10,11-dihydro-12-oxo-LTB4 + H+ + NADPH  (peroxisome)
   Genes: DHRS4 or CBR1 or CBR3

30. HMR_1106, EC 1.1.1.184
   leukotriene B4 + NAD+ -> 12-keto-LTB4 + H+ + NADH  (peroxisome)
   Genes: DHRS4 or CBR1 or CBR3
   Evidence: PMID 9862787, 11368003, 9799565

31. HMR_1116, EC 1.1.1.184
   12-oxo-10,11-dihydro-20-COOH-LTB4 + NADP+ <-> 12-oxo-20-carboxy-LTB4 + H+ + NADPH  (cytosol)
   Genes: DHRS4 or CBR1 or CBR3
   Evidence: PMID 8244977, 9862787

32. HMR_1117, EC 1.1.1.184
   12-oxo-10,11-dihydro-20-COOH-LTB4 + NADP+ <-> 12-oxo-20-carboxy-LTB4 + H+ + NADPH  (endoplasmic reticulum)
   Genes: DHRS4 or CBR1 or CBR3
   Evidence: PMID 8244977, 9862787

33. Alcohol Dehydrogenase (HMR_1129), EC 1.1.1.1
   20-OH-LTB4 + NAD+ <-> 20-oxo-LTB4 + H+ + NADH  (cytosol)
   Genes: ADH5
   Evidence: PMID 9862787, 11368003, 9799565

34. HMR_1132, EC 1.2.1.3
   20-COOH-LTB4 + 2 H+ + NADH <-> 20-oxo-LTB4 + H2O + NAD+  (cytosol)
   Genes: ALDH3A2 or ALDH2 or ALDH1B1 or ALDH9A1 or ALDH7A1
   Evidence: PMID 9799565, 9862787, 11368003

35. HMR_1130, EC 1.1.1.1
   20-OH-LTB4 + NAD+ <-> 20-oxo-LTB4 + H+ + NADH  (mitochondria)
   Genes: ADH5
   Evidence: PMID 9862787, 11368003, 9799565

36. HMR_1133, EC 1.2.1.3
   20-COOH-LTB4 + 2 H+ + NADH <-> 20-oxo-LTB4 + H2O + NAD+  (mitochondria)
   Genes: ALDH3A2 or ALDH2 or ALDH1B1 or ALDH9A1 or ALDH7A1
   Evidence: PMID 9799565, 9862787, 11368003

37. HMR_1131, EC 1.1.1.1
   20-OH-LTB4 + NAD+ <-> 20-oxo-LTB4 + H+ + NADH  (endoplasmic reticulum)
   Genes: ADH5
   Evidence: PMID 9862787, 11368003, 9799565

38. HMR_1134, EC 1.2.1.3
   20-COOH-LTB4 + 2 H+ + NADH <-> 20-oxo-LTB4 + H2O + NAD+  (endoplasmic reticulum)
   Genes: ALDH3A2 or ALDH2 or ALDH1B1 or ALDH9A1 or ALDH7A1
   Evidence: PMID 9799565, 9862787, 11368003

39. HMR_1146, EC 1.1.1.184
   5-oxo-6-trans-LTB4 + H+ + NADPH <-> 6-trans-LTB4 + NADP+  (cytosol)
   Genes: DHRS4 or CBR1 or CBR3
   Evidence: PMID 9694844

40. HMR_1147, EC 1.1.1.184
   5-oxo-6-trans-LTB4 + H+ + NADPH <-> 6-trans-LTB4 + NADP+  (mitochondria)
   Genes: DHRS4 or CBR1 or CBR3
   Evidence: PMID 9694844

41. HMR_1148, EC 1.1.1.184
   5-oxo-6-trans-LTB4 + H+ + NADPH <-> 6-trans-LTB4 + NADP+  (peroxisome)
   Genes: DHRS4 or CBR1 or CBR3
   Evidence: PMID 9694844

42. HMR_1149
   5-oxo-6-trans-LTB4 + H+ + NADPH <-> 6,7-dihydro-5-oxo-LTB4 + NADP+  (cytosol)
   Genes: CYP2E1 or CYP1B1 or CYP1A1 or CYP2U1 or CYP2S1

43. HMR_1153, EC 1.14.14.1
   6,7-dihydro-5-oxo-LTB4 + H+ + NADPH <-> 6,7-dihydro-LTB4 + NADP+  (cytosol)
   Genes: CYP2E1 or CYP1B1 or CYP1A1 or CYP2U1 or CYP2S1
   Evidence: PMID 9694844

44. HMR_1157, EC 6.2.1.3
   5-oxo-12(R)-hydroxy-eicosa-(8E,10E,14Z)-trienoyl-CoA + AMP + PPi <-> 6,7-dihydro-5-oxo-LTB4 + ATP + CoA  (cytosol)
   Genes: ACSL4 or ACSL3 or ACSL1 or ACSL5
   Evidence: PMID 9784915

45. HMR_1150
   5-oxo-6-trans-LTB4 + H+ + NADPH <-> 6,7-dihydro-5-oxo-LTB4 + NADP+  (mitochondria)
   Genes: CYP2E1 or CYP1B1 or CYP1A1 or CYP2U1 or CYP2S1

46. HMR_1154, EC 1.14.14.1
   6,7-dihydro-5-oxo-LTB4 + H+ + NADPH <-> 6,7-dihydro-LTB4 + NADP+  (mitochondria)
   Genes: CYP2E1 or CYP1B1 or CYP1A1 or CYP2U1 or CYP2S1
   Evidence: PMID 9694844

47. HMR_1158, EC 6.2.1.3
   5-oxo-12(R)-hydroxy-eicosa-(8E,10E,14Z)-trienoyl-CoA + AMP + PPi <-> 6,7-dihydro-5-oxo-LTB4 + ATP + CoA  (mitochondria)
   Genes: ACSL4 or ACSL3 or ACSL1 or ACSL5
   Evidence: PMID 9784915

48. HMR_1151
   5-oxo-6-trans-LTB4 + H+ + NADPH <-> 6,7-dihydro-5-oxo-LTB4 + NADP+  (endoplasmic reticulum)
   Genes: CYP2E1 or CYP1B1 or CYP1A1 or CYP2U1 or CYP2S1

49. HMR_1155, EC 1.14.14.1
   6,7-dihydro-5-oxo-LTB4 + H+ + NADPH <-> 6,7-dihydro-LTB4 + NADP+  (endoplasmic reticulum)
   Genes: CYP2E1 or CYP1B1 or CYP1A1 or CYP2U1 or CYP2S1
   Evidence: PMID 9694844

50. HMR_1159, EC 6.2.1.3
   5-oxo-12(R)-hydroxy-eicosa-(8E,10E,14Z)-trienoyl-CoA + AMP + PPi <-> 6,7-dihydro-5-oxo-LTB4 + ATP + CoA  (endoplasmic reticulum)
   Genes: ACSL4 or ACSL3 or ACSL1 or ACSL5
   Evidence: PMID 9784915

51. HMR_1152
   5-oxo-6-trans-LTB4 + H+ + NADPH <-> 6,7-dihydro-5-oxo-LTB4 + NADP+  (peroxisome)
   Genes: CYP2E1 or CYP1B1 or CYP1A1 or CYP2U1 or CYP2S1

52. HMR_1156, EC 1.14.14.1
   6,7-dihydro-5-oxo-LTB4 + H+ + NADPH <-> 6,7-dihydro-LTB4 + NADP+  (peroxisome)
   Genes: CYP2E1 or CYP1B1 or CYP1A1 or CYP2U1 or CYP2S1
   Evidence: PMID 9694844

53. HMR_1160, EC 6.2.1.3
   5-oxo-12(R)-hydroxy-eicosa-(8E,10E,14Z)-trienoyl-CoA + AMP + PPi <-> 6,7-dihydro-5-oxo-LTB4 + ATP + CoA  (peroxisome)
   Genes: ACSL4 or ACSL3 or ACSL1 or ACSL5
   Evidence: PMID 9784915

54. HMR_1161, EC 1.3.3.6
   5-oxo-12(R)-hydroxy-eicosa-(8E,10E,14Z)-trienoyl-CoA + O2 -> 5-oxo-12(R)-hydroxy-eicosa-(2E,8E,10E,14Z)-tetraenoyl-CoA + H2O2  (mitochondria)
   Genes: ACOX3 or ACOX1
   Evidence: PMID 7649996

55. HMR_1163, EC 4.2.1.17
   5-oxo-12(R)-hydroxy-eicosa-(2E,8E,10E,14Z)-tetraenoyl-CoA + H2O -> 3(S),12(R)-dihydroxy-5-oxo-eicosa-(8E,10E,14Z)-trienoyl-CoA  (mitochondria)
   Genes: HADHA and EHHADH and ECHS1
   Evidence: PMID 7649996

56. HMR_1165, EC 1.1.1.35, 1.1.1.211
   3(S),12(R)-dihydroxy-5-oxo-eicosa-(8E,10E,14Z)-trienoyl-CoA + NAD+ -> 3,5-dioxo-12(R)-hydroxy-eicosa-(8E,10E,14Z)-trienoyl-CoA + H+ + NADH  (mitochondria)
   Genes: HSD17B10 and HADHA and HADH
   Evidence: PMID 7649996

57. HMR_1167, EC 2.3.1.16, 1.1.1.211
   3,5-dioxo-12(R)-hydroxy-eicosa-(8E,10E,14Z)-trienoyl-CoA + CoA -> 3-oxo-10(R)-hydroxy-octadeca-(6E,8E,12Z)-trienoyl-CoA + acetyl-CoA  (mitochondria)
   Genes: HADHA and HADHB and ACAA2
   Evidence: PMID 7649996

58. HMR_1170, EC 3.1.2.2
   3-oxo-10(R)-hydroxy-octadeca-(6E,8E,12Z)-trienoyl-CoA + H2O -> 3-oxo-10(R)-hydroxy-octadeca-(6E,8E,12Z)-trienoate + CoA + H+  (mitochondria)
   Genes: ACOT7 or ACOT2 or ACOT4
   Evidence: PMID 11673457

59. HMR_1162, EC 1.3.3.6
   5-oxo-12(R)-hydroxy-eicosa-(8E,10E,14Z)-trienoyl-CoA + O2 -> 5-oxo-12(R)-hydroxy-eicosa-(2E,8E,10E,14Z)-tetraenoyl-CoA + H2O2  (peroxisome)
   Genes: ACOX3 or ACOX1
   Evidence: PMID 7649996

60. HMR_1164, EC 4.2.1.17
   5-oxo-12(R)-hydroxy-eicosa-(2E,8E,10E,14Z)-tetraenoyl-CoA + H2O -> 3(S),12(R)-dihydroxy-5-oxo-eicosa-(8E,10E,14Z)-trienoyl-CoA  (peroxisome)
   Genes: HADHA and EHHADH and ECI1 and ECI2
   Evidence: PMID 7649996

61. HMR_1166, EC 1.1.1.35, 1.1.1.211
   3(S),12(R)-dihydroxy-5-oxo-eicosa-(8E,10E,14Z)-trienoyl-CoA + NAD+ -> 3,5-dioxo-12(R)-hydroxy-eicosa-(8E,10E,14Z)-trienoyl-CoA + H+ + NADH  (peroxisome)
   Genes: ACAA1 and EHHADH and HSD17B4
   Evidence: PMID 7649996

62. HMR_1168, EC 2.3.1.16
   3,5-dioxo-12(R)-hydroxy-eicosa-(8E,10E,14Z)-trienoyl-CoA + CoA -> 3-oxo-10(R)-hydroxy-octadeca-(6E,8E,12Z)-trienoyl-CoA + acetyl-CoA  (peroxisome)
   Genes: ACAA1 and MYO5B
   Evidence: PMID 7649996

63. HMR_1171, EC 3.1.2.2
   3-oxo-10(R)-hydroxy-octadeca-(6E,8E,12Z)-trienoyl-CoA + H2O -> 3-oxo-10(R)-hydroxy-octadeca-(6E,8E,12Z)-trienoate + CoA + H+  (peroxisome)
   Genes: ACOT7 or ACOT2 or ACOT4
   Evidence: PMID 11673457

64. HMR_1190, EC 1.1.1.184
   5-oxo-(6E)-12-epi-LTB4 + H+ + NADPH <-> 6-trans-12-epi-LTB4 + NADP+  (cytosol)
   Genes: DHRS4 or CBR1 or CBR3
   Evidence: PMID 9694844

65. HMR_1191, EC 1.1.1.184
   5-oxo-(6E)-12-epi-LTB4 + H+ + NADPH <-> 6-trans-12-epi-LTB4 + NADP+  (mitochondria)
   Genes: DHRS4 or CBR1 or CBR3
   Evidence: PMID 9694844

66. HMR_1192, EC 1.1.1.184
   5-oxo-(6E)-12-epi-LTB4 + H+ + NADPH <-> 6-trans-12-epi-LTB4 + NADP+  (peroxisome)
   Genes: DHRS4 or CBR1 or CBR3
   Evidence: PMID 9694844

67. HMR_1193, EC 1.14.14.1
   5-oxo-(6E)-12-epi-LTB4 + H+ + NADPH <-> 6,7-dihydro-5-oxo-12-epi-LTB4 + NADP+  (cytosol)
   Genes: CYP2E1 or CYP1B1 or CYP1A1 or CYP2U1 or CYP2S1
   Evidence: PMID 9694844

68. HMR_1200, EC 6.2.1.3
   5-oxo-12(S)-hydroxy-eicosa-(8E,10E,14Z)-trienoyl-CoA + AMP + PPi <-> 6,7-dihydro-5-oxo-12-epi-LTB4 + ATP + CoA  (cytosol)
   Genes: ACSL4 or ACSL3 or ACSL1 or ACSL5
   Evidence: PMID 9784915

69. HMR_1194, EC 1.14.14.1
   5-oxo-(6E)-12-epi-LTB4 + H+ + NADPH <-> 6,7-dihydro-5-oxo-12-epi-LTB4 + NADP+  (mitochondria)
   Genes: CYP2E1 or CYP1B1 or CYP1A1 or CYP2U1 or CYP2S1
   Evidence: PMID 9694844

70. HMR_1201, EC 6.2.1.3
   5-oxo-12(S)-hydroxy-eicosa-(8E,10E,14Z)-trienoyl-CoA + AMP + PPi <-> 6,7-dihydro-5-oxo-12-epi-LTB4 + ATP + CoA  (mitochondria)
   Genes: ACSL4 or ACSL3 or ACSL1 or ACSL5
   Evidence: PMID 9784915

71. HMR_1195, EC 1.14.14.1
   5-oxo-(6E)-12-epi-LTB4 + H+ + NADPH <-> 6,7-dihydro-5-oxo-12-epi-LTB4 + NADP+  (endoplasmic reticulum)
   Genes: CYP2E1 or CYP1B1 or CYP1A1 or CYP2U1 or CYP2S1
   Evidence: PMID 9694844

72. HMR_1202, EC 6.2.1.3
   5-oxo-12(S)-hydroxy-eicosa-(8E,10E,14Z)-trienoyl-CoA + AMP + PPi <-> 6,7-dihydro-5-oxo-12-epi-LTB4 + ATP + CoA  (endoplasmic reticulum)
   Genes: ACSL4 or ACSL3 or ACSL1 or ACSL5
   Evidence: PMID 9784915

73. HMR_1196, EC 1.14.14.1
   5-oxo-(6E)-12-epi-LTB4 + H+ + NADPH <-> 6,7-dihydro-5-oxo-12-epi-LTB4 + NADP+  (peroxisome)
   Genes: CYP2E1 or CYP1B1 or CYP1A1 or CYP2U1 or CYP2S1
   Evidence: PMID 9694844

74. HMR_1203, EC 6.2.1.3
   5-oxo-12(S)-hydroxy-eicosa-(8E,10E,14Z)-trienoyl-CoA + AMP + PPi <-> 6,7-dihydro-5-oxo-12-epi-LTB4 + ATP + CoA  (peroxisome)
   Genes: ACSL4 or ACSL3 or ACSL1 or ACSL5
   Evidence: PMID 9784915

75. HMR_1204, EC 1.3.3.6
   5-oxo-12(S)-hydroxy-eicosa-(8E,10E,14Z)-trienoyl-CoA + O2 -> 5-oxo-12(S)-hydroxy-eicosa-(2E,8E,10E,14Z)-tetraenoyl-CoA + H2O2  (mitochondria)
   Genes: ACOX3 or ACOX1
   Evidence: PMID 7649996

76. HMR_1206, EC 4.2.1.17
   5-oxo-12(S)-hydroxy-eicosa-(2E,8E,10E,14Z)-tetraenoyl-CoA + H2O -> 3(S),12(S)-dihydroxy-5-oxo-eicosa-(8E,10E,14Z)-trienoyl-CoA  (mitochondria)
   Genes: HADHA and EHHADH and ECHS1
   Evidence: PMID 7649996

77. HMR_1208, EC 1.1.1.35, 1.1.1.211
   3(S),12(S)-dihydroxy-5-oxo-eicosa-(8E,10E,14Z)-trienoyl-CoA + NAD+ -> 3,5-dioxo-12(S)-hydroxy-eicosa-(8E,10E,14Z)-trienoyl-CoA + H+ + NADH  (mitochondria)
   Genes: HSD17B10 and HADHA and HADH
   Evidence: PMID 7649996

78. HMR_1210, EC 2.3.1.16, 1.1.1.211
   3,5-dioxo-12(S)-hydroxy-eicosa-(8E,10E,14Z)-trienoyl-CoA + CoA -> 3-oxo-10(S)-hydroxy-octadeca-(6E,8E,12Z)-trienoyl-CoA + acetyl-CoA  (mitochondria)
   Genes: HADHA and HADHB and ACAA2
   Evidence: PMID 7649996

79. HMR_1212, EC 3.1.2.2
   3-oxo-10(S)-hydroxy-octadeca-(6E,8E,12Z)-trienoyl-CoA + H2O -> 3-oxo-10(S)-hydroxy-octadeca-(6E,8E,12Z)-trienoate + CoA + H+  (mitochondria)
   Genes: ACOT7 or ACOT2 or ACOT4
   Evidence: PMID 11673457

80. HMR_1205, EC 1.3.3.6
   5-oxo-12(S)-hydroxy-eicosa-(8E,10E,14Z)-trienoyl-CoA + O2 -> 5-oxo-12(S)-hydroxy-eicosa-(2E,8E,10E,14Z)-tetraenoyl-CoA + H2O2  (peroxisome)
   Genes: ACOX3 or ACOX1
   Evidence: PMID 7649996

81. HMR_1207, EC 4.2.1.17
   5-oxo-12(S)-hydroxy-eicosa-(2E,8E,10E,14Z)-tetraenoyl-CoA + H2O -> 3(S),12(S)-dihydroxy-5-oxo-eicosa-(8E,10E,14Z)-trienoyl-CoA  (peroxisome)
   Genes: HADHA and EHHADH and ECI1 and ECI2
   Evidence: PMID 7649996

82. HMR_1209, EC 1.1.1.35, 1.1.1.211
   3(S),12(S)-dihydroxy-5-oxo-eicosa-(8E,10E,14Z)-trienoyl-CoA + NAD+ -> 3,5-dioxo-12(S)-hydroxy-eicosa-(8E,10E,14Z)-trienoyl-CoA + H+ + NADH  (peroxisome)
   Genes: ACAA1 and EHHADH and HSD17B4
   Evidence: PMID 7649996

83. HMR_1211, EC 2.3.1.16
   3,5-dioxo-12(S)-hydroxy-eicosa-(8E,10E,14Z)-trienoyl-CoA + CoA -> 3-oxo-10(S)-hydroxy-octadeca-(6E,8E,12Z)-trienoyl-CoA + acetyl-CoA  (peroxisome)
   Genes: ACAA1 and MYO5B
   Evidence: PMID 7649996

84. HMR_1213, EC 3.1.2.2
   3-oxo-10(S)-hydroxy-octadeca-(6E,8E,12Z)-trienoyl-CoA + H2O -> 3-oxo-10(S)-hydroxy-octadeca-(6E,8E,12Z)-trienoate + CoA + H+  (peroxisome)
   Genes: ACOT7 or ACOT2 or ACOT4
   Evidence: PMID 11673457

85. HMR_1236, EC 1.14.13.30
   20-OH-10,11-dihydro-LTB4 + H+ + NADPH + O2 -> 10,11-dihydro-20-dihydroxy-LTB4 + H2O + NADP+  (cytosol)
   Genes: CYP4F11
   Evidence: PMID 9862787, 8244977

86. HMR_1238, EC 1.14.13.30
   10,11-dihydro-20-dihydroxy-LTB4 + H+ + NADPH + O2 -> 10,11-dihydro-20-trihydroxy-LTB4 + H2O + NADP+  (cytosol)
   Genes: CYP4F11
   Evidence: PMID 9862787, 8244977

87. HMR_1241
   10,11-dihydro-20-trihydroxy-LTB4 <-> 20-COOH-10,11-dihydro-LTB4 + H+ + H2O  (cytosol)

88. HMR_1244, EC 1.1.1.184
   20-COOH-10,11-dihydro-LTB4 + NADP+ -> 20-COOH-LTB4 + H+ + NADPH  (cytosol)
   Genes: DHRS4 or CBR1 or CBR3
   Evidence: PMID 9862787, 8847485

89. HMR_1248, EC 6.2.1.3
   20-COOH-LTB4 + ATP + CoA <-> 20-CoA-20-oxo-LTB4 + AMP + PPi  (cytosol)
   Genes: ACSL4 or ACSL3 or ACSL1 or ACSL5
   Evidence: PMID 9784915

90. HMR_1245, EC 1.1.1.184
   20-COOH-10,11-dihydro-LTB4 + NADP+ -> 20-COOH-LTB4 + H+ + NADPH  (mitochondria)
   Genes: DHRS4 or CBR1 or CBR3
   Evidence: PMID 9862787, 8847485

91. HMR_1249, EC 6.2.1.3
   20-COOH-LTB4 + ATP + CoA <-> 20-CoA-20-oxo-LTB4 + AMP + PPi  (mitochondria)
   Genes: ACSL4 or ACSL3 or ACSL1 or ACSL5
   Evidence: PMID 9784915

92. HMR_1253, EC 1.3.3.6
   20-CoA-20-oxo-LTB4 + O2 -> (18E)-20-oxo-20-CoA-LTB4 + H2O2  (mitochondria)
   Genes: ACOX3 or ACOX1
   Evidence: PMID 12054595

93. HMR_1255, EC 4.2.1.17
   (18E)-20-oxo-20-CoA-LTB4 + H2O -> 20-CoA-20-oxo-18r-hydroxy-LTB4  (mitochondria)
   Genes: HADHA and EHHADH and ECHS1
   Evidence: PMID 12054595

94. HMR_1257, EC 1.1.1.35, 1.1.1.211
   20-CoA-20-oxo-18r-hydroxy-LTB4 + NAD+ -> 18,20-dioxo-20-CoA-LTB4 + H+ + NADH  (mitochondria)
   Genes: HSD17B10 and HADHA and HADH
   Evidence: PMID 12054595

95. HMR_1259, EC 2.3.1.16, 1.1.1.211
   18,20-dioxo-20-CoA-LTB4 + CoA -> 18-CoA-18-oxo-dinor-LTB4 + acetyl-CoA  (mitochondria)
   Genes: HADHA and HADHB and ACAA2
   Evidence: PMID 12054595

96. HMR_1261, EC 3.1.2.2
   18-CoA-18-oxo-dinor-LTB4 + H2O -> CoA + H+ + omega-carboxy-trinor-LTB4  (mitochondria)
   Genes: ACOT7 or ACOT2 or ACOT4
   Evidence: PMID 11673457

97. HMR_1246, EC 1.1.1.184
   20-COOH-10,11-dihydro-LTB4 + NADP+ -> 20-COOH-LTB4 + H+ + NADPH  (peroxisome)
   Genes: DHRS4 or CBR1 or CBR3
   Evidence: PMID 9862787, 8847485

98. HMR_1251, EC 6.2.1.3
   20-COOH-LTB4 + ATP + CoA <-> 20-CoA-20-oxo-LTB4 + AMP + PPi  (peroxisome)
   Genes: ACSL4 or ACSL3 or ACSL1 or ACSL5
   Evidence: PMID 9784915

99. HMR_1254, EC 1.3.3.6
   20-CoA-20-oxo-LTB4 + O2 -> (18E)-20-oxo-20-CoA-LTB4 + H2O2  (peroxisome)
   Genes: ACOX3 or ACOX1
   Evidence: PMID 12054595

100. HMR_1256, EC 4.2.1.17
   (18E)-20-oxo-20-CoA-LTB4 + H2O -> 20-CoA-20-oxo-18r-hydroxy-LTB4  (peroxisome)
   Genes: HADHA and EHHADH and ECI1 and ECI2
   Evidence: PMID 12054595

101. HMR_1258, EC 1.1.1.35, 1.1.1.211
   20-CoA-20-oxo-18r-hydroxy-LTB4 + NAD+ -> 18,20-dioxo-20-CoA-LTB4 + H+ + NADH  (peroxisome)
   Genes: ACAA1 and EHHADH and HSD17B4
   Evidence: PMID 12054595

102. HMR_1260, EC 2.3.1.16
   18,20-dioxo-20-CoA-LTB4 + CoA -> 18-CoA-18-oxo-dinor-LTB4 + acetyl-CoA  (peroxisome)
   Genes: ACAA1 and MYO5B
   Evidence: PMID 12054595

103. HMR_1262, EC 3.1.2.2
   18-CoA-18-oxo-dinor-LTB4 + H2O -> CoA + H+ + omega-carboxy-trinor-LTB4  (peroxisome)
   Genes: ACOT7 or ACOT2 or ACOT4
   Evidence: PMID 11673457

104. HMR_1250, EC 6.2.1.3
   20-COOH-LTB4 + ATP + CoA <-> 20-CoA-20-oxo-LTB4 + AMP + PPi  (endoplasmic reticulum)
   Genes: ACSL4 or ACSL3 or ACSL1 or ACSL5
   Evidence: PMID 9784915

105. HMR_1265, EC 6.2.1.3
   10,11-dihydro-LTB4-CoA + AMP + PPi <-> 10,11-dihydro-LTB4 + ATP + CoA  (endoplasmic reticulum)
   Genes: ACSL4 or ACSL3 or ACSL1 or ACSL5
   Evidence: PMID 9784915

106. HMR_1270, EC 1.3.3.6
   10,11-dihydro-LTB4-CoA + O2 -> 5(S),12(R)-dihydroxy-eicosa-2,8-trans-6,14-cis-tetraenoyl-CoA + H2O2  (mitochondria)
   Genes: ACOX3 or ACOX1
   Evidence: PMID 11368003, 9862787

107. HMR_1272, EC 4.2.1.17
   5(S),12(R)-dihydroxy-eicosa-2,8-trans-6,14-cis-tetraenoyl-CoA + H2O -> 3(S),5(S),12(R)-trihydroxy-eicosa-8-trans-6,14-cis-trienoyl-CoA  (mitochondria)
   Genes: HADHA and EHHADH and ECHS1
   Evidence: PMID 11368003, 9862787

108. HMR_1274, EC 1.1.1.35, 1.1.1.211
   3(S),5(S),12(R)-trihydroxy-eicosa-8-trans-6,14-cis-trienoyl-CoA + NAD+ -> 3-oxo-5(S),12(R)-dihydroxy-eicosa-8-trans-6,14-cis-trienoyl-CoA + H+ + NADH  (mitochondria)
   Genes: HSD17B10 and HADHA and HADH
   Evidence: PMID 11368003, 9862787

109. HMR_1276, EC 2.3.1.16, 1.1.1.211
   3-oxo-5(S),12(R)-dihydroxy-eicosa-8-trans-6,14-cis-trienoyl-CoA + CoA -> 3(S),10(R)-OH-octadeca-6-trans-4,12-cis-trienoyl-CoA + acetyl-CoA  (mitochondria)
   Genes: HADHA and HADHB and ACAA2
   Evidence: PMID 9862787, 11368003

110. HMR_1278, EC 3.1.2.2
   3(S),10(R)-OH-octadeca-6-trans-4,12-cis-trienoyl-CoA + H2O -> 3(S),10(R)-OH-octadeca-6-trans-4,12-cis-trienoate + CoA + H+  (mitochondria)
   Genes: ACOT7 or ACOT2 or ACOT4
   Evidence: PMID 11673457

111. HMR_1271, EC 1.3.3.6
   10,11-dihydro-LTB4-CoA + O2 -> 5(S),12(R)-dihydroxy-eicosa-2,8-trans-6,14-cis-tetraenoyl-CoA + H2O2  (peroxisome)
   Genes: ACOX3 or ACOX1
   Evidence: PMID 11368003, 9862787

112. HMR_1273, EC 4.2.1.17
   5(S),12(R)-dihydroxy-eicosa-2,8-trans-6,14-cis-tetraenoyl-CoA + H2O -> 3(S),5(S),12(R)-trihydroxy-eicosa-8-trans-6,14-cis-trienoyl-CoA  (peroxisome)
   Genes: HADHA and EHHADH and ECI1 and ECI2
   Evidence: PMID 11368003, 9862787

113. HMR_1275, EC 1.1.1.35, 1.1.1.211
   3(S),5(S),12(R)-trihydroxy-eicosa-8-trans-6,14-cis-trienoyl-CoA + NAD+ -> 3-oxo-5(S),12(R)-dihydroxy-eicosa-8-trans-6,14-cis-trienoyl-CoA + H+ + NADH  (peroxisome)
   Genes: ACAA1 and EHHADH and HSD17B4
   Evidence: PMID 11368003, 9862787

114. HMR_1277, EC 2.3.1.16
   3-oxo-5(S),12(R)-dihydroxy-eicosa-8-trans-6,14-cis-trienoyl-CoA + CoA -> 3(S),10(R)-OH-octadeca-6-trans-4,12-cis-trienoyl-CoA + acetyl-CoA  (peroxisome)
   Genes: ACAA1 and MYO5B
   Evidence: PMID 9862787, 11368003

115. HMR_1279, EC 3.1.2.2
   3(S),10(R)-OH-octadeca-6-trans-4,12-cis-trienoyl-CoA + H2O -> 3(S),10(R)-OH-octadeca-6-trans-4,12-cis-trienoate + CoA + H+  (peroxisome)
   Genes: ACOT7 or ACOT2 or ACOT4
   Evidence: PMID 11673457

116. HMR_1287, EC 1.14.13.34
   H+ + leukotriene E4 + NADPH + O2 -> 20-hydroxy-LTE4 + H2O + NADP+  (peroxisome)
   Evidence: PMID 12054595

117. HMR_1288, EC 1.1.1.1
   20-hydroxy-LTE4 + NAD+ -> 20-oxo-LTE4 + H+ + NADH  (peroxisome)
   Genes: ADH5
   Evidence: PMID 12054595

118. HMR_1289, EC 1.2.1.3
   20-oxo-LTE4 + H2O + NAD+ -> 20-COOH-LTE4 + 2 H+ + NADH  (peroxisome)
   Genes: ALDH3A2 or ALDH2 or ALDH1B1 or ALDH9A1 or ALDH7A1
   Evidence: PMID 12054595

119. HMR_1290, EC 6.2.1.3
   20-COOH-LTE4-CoA + AMP + PPi <-> 20-COOH-LTE4 + ATP + CoA  (peroxisome)
   Genes: ACSL4 or ACSL3 or ACSL1 or ACSL5
   Evidence: PMID 9784915

120. HMR_1291, EC 1.3.3.6
   20-COOH-LTE4-CoA + O2 -> (18E)-20-oxo-20-CoA-LTE4 + H2O2  (peroxisome)
   Genes: ACOX3 or ACOX1
   Evidence: PMID 12054595

121. HMR_1292, EC 4.2.1.17
   (18E)-20-oxo-20-CoA-LTE4 + H2O -> 18(R)-hydroxy-20-oxo-20-CoA-LTE4  (peroxisome)
   Genes: HADHA and EHHADH and ECI1 and ECI2
   Evidence: PMID 12054595

122. HMR_1293, EC 1.1.1.35, 1.1.1.211
   18(R)-hydroxy-20-oxo-20-CoA-LTE4 + NAD+ -> 20-COOH-18-oxo-LTE4-CoA + H+ + NADH  (peroxisome)
   Genes: ACAA1 and EHHADH and HSD17B4
   Evidence: PMID 12054595

123. HMR_1294, EC 2.3.1.16
   20-COOH-18-oxo-LTE4-CoA + CoA -> acetyl-CoA + omega-COOH-dinor-LTE4-CoA  (peroxisome)
   Genes: ACAA1 and MYO5B
   Evidence: PMID 12054595

124. HMR_1295, EC 3.1.2.2
   18-COOH-LTE4 + CoA + H+ <-> H2O + omega-COOH-dinor-LTE4-CoA  (peroxisome)
   Genes: ACOT7 or ACOT2 or ACOT4
   Evidence: PMID 11673457

125. HMR_1296, EC 1.3.3.6
   O2 + omega-COOH-dinor-LTE4-CoA -> 18-COOH-(16E)-dinor-LTE5-CoA + H2O2  (peroxisome)
   Genes: ACAA1 or ACOX3 or ACOX1 or ACOX2
   Evidence: PMID 12054595

126. HMR_1297, EC 1.3.1.34
   18-COOH-(15E)-dinor-LTE4-CoA + NADP+ <-> 18-COOH-(16E)-dinor-LTE5-CoA + H+ + NADPH  (peroxisome)
   Genes: DECR1 or DECR2
   Evidence: PMID 12054595

127. HMR_1298, EC 5.3.3.8
   16e-18-oxo-18-CoA-dinor-LTE4 <-> 18-COOH-(15E)-dinor-LTE4-CoA  (peroxisome)
   Genes: HADHA and EHHADH and ECI1 and ECI2
   Evidence: PMID 12054595

128. HMR_1299, EC 4.2.1.17
   16e-18-oxo-18-CoA-dinor-LTE4 + H2O -> 16(S)-hydroxy-18-oxo-18-CoA-LTE4  (peroxisome)
   Genes: HADHA and EHHADH and ECI1 and ECI2
   Evidence: PMID 12054595

129. HMR_1300, EC 1.1.1.35, 1.1.1.211
   16(S)-hydroxy-18-oxo-18-CoA-LTE4 + NAD+ -> 16,18-oxo-18-CoA-dinor-LTE4 + H+ + NADH  (peroxisome)
   Genes: ACAA1 and EHHADH and HSD17B4
   Evidence: PMID 12054595

130. HMR_1301, EC 2.3.1.16
   16e-18-oxo-18-CoA-dinor-LTE4 + CoA + H2O -> acetyl-CoA + 5 H+ + omega-COOH-tetranor-LTE3-CoA  (peroxisome)
   Genes: ACAA1 and MYO5B

131. HMR_1303, EC 1.3.3.6
   3 H+ + O2 + omega-COOH-tetranor-LTE3-CoA -> (13E)-tetranor-16-oxo-16-CoA-LTE4 + H2O2  (peroxisome)
   Genes: ACOX3 or ACOX1

132. HMR_1304, EC 3.1.2.2
   (13E)-tetranor-16-oxo-16-CoA-LTE4 + H2O -> (13E)-tetranor-16-carboxy-LTE4 + CoA + H+  (peroxisome)
   Genes: ACOT7 or ACOT2 or ACOT4
   Evidence: PMID 11673457

133. HMR_4796, EC 2.3.2.2
   H2O + leukotriene C4 -> glutamate + LTD4  (cytosol)
   Genes: GGT5 or GGT1 or GGT7
   Evidence: PMID 1968061

Genes: LTA4H, RNPEP, GGT5, GGT1, GGT7, ZDHHC6, HHAT, LPCAT2, NAT14, SH3GLB1, ZDHHC8, PNPLA3, NAA10, PORCN, PLA2G15, ZDHHC2, YKT6, NAT9, NAA40, LPCAT3, NAA50, NAA60, LPGAT1, MBOAT7, PLAAT2, NAT10, ZDHHC4, ESCO1, MBOAT2, LIPT1, LPCAT1, ZDHHC7, ZDHHC5, ZDHHC1, ZDHHC12, ZDHHC3, ZDHHC16, ESCO2, MBOAT1, LCLAT1, NAA20, ZDHHC24, ZDHHC14, LPCAT4, ZDHHC13, ZDHHC20, ZDHHC23, ZDHHC17, ZDHHC9, ZDHHC11, ZDHHC18, NAA80, HSD3B7, DHRS2, HTATIP2, RDH10, CBR4, CTBP1, RDH13, BDH2, HSD11B1L, SDR16C5, SDR42E1, WWOX, AKR1C1, ADH5, AKR1B10, HSD17B11, HSD17B8, RDH14, DHRS4, CBR1, CBR3, MGST1, GSTP1, MGST2, GSTZ1, GSTT2B, GSTM1, GSTM3, MGST3, PTGES, GSTO1, GSTM4, GSTA4, GSTK1, GSTM2, ALDH3A2, ALDH2, ALDH1B1, ALDH9A1, ALDH7A1, CYP2E1, CYP1B1, CYP1A1, CYP2U1, CYP2S1, ACSL4, ACSL3, ACSL1, ACSL5, ACOX3, ACOX1, HADHA, EHHADH, ECHS1, ECI1, ECI2, HSD17B10, HADH, ACAA1, HSD17B4, HADHB, ACAA2, MYO5B, ACOT7, ACOT2, ACOT4, PTGR1, HSD17B12, CYP4F11, ACOX2, DECR1, DECR2